Phenylalanine metabolism - Butyrate-producing bacterium SM4/1
KEGG pathway bprm00360
Organism: Butyrate-producing bacterium SM4/1 (Prokaryotes > Bacteria > Clostridia > unclassified Eubacteriales)
Genes are placed on KEGG's reference pathway by orthology. The organism may not use every step.
Only part of this genome's gene assignments is listed here.
Class: Metabolism > Amino acid metabolism

Reactions
* (3S)-3-Hydroxyadipyl-CoA => 3-Oxoadipyl-CoA. (3S)-3-Hydroxyadipyl-CoA + NAD+ <=> 3-Oxoadipyl-CoA + NADH + H+ (R06941, EC 1.1.1.157). Catalysed by 3-hydroxybutyryl-CoA dehydrogenase: CL3_07560.
* Phenylacetyl-CoA => Phenylacetic acid. Phenylacetyl-CoA + H2O <=> Phenylacetic acid + CoA (R09840, EC 3.1.2.-). Catalysed by acyl-CoA thioesterase: CL3_31270.
* D-Phenylalanine <=> Phenylpyruvate. D-Phenylalanine + 2-Oxoglutarate <=> Phenylpyruvate + D-Glutamate (R01582, EC 2.6.1.21). Catalysed by D-alanine transaminase: CL3_34940.
